pcm.v1 (emilpaulitz/PCM): Arginine and proline metabolism
Organism: Arabidopsis thaliana
5 reactions and 3 genes.

- NAD+ + L-Proline ⇌ NADH + 2 H+, proton + (S)-1-pyrroline-5-carboxylate in the chloroplast. L-proline:NAD+ 5-oxidoreductase (EC 1.5.1.2), no gene assigned.
- NADP+ + L-Proline ⇌ NADPH + 2 H+, proton + (S)-1-pyrroline-5-carboxylate in the chloroplast. L-proline:NADP+ 5-oxidoreductase (EC 1.5.1.2), no gene assigned.
- NAD+ + Hydroxyproline → NADH + H+, proton + L-1-Pyrroline-3-hydroxy-5-carboxylate in the chloroplast. trans-4-hydroxy-L-proline:NAD+ 5-oxidoreductase, no gene assigned. Imported from aragem model, gpr from Uniprot
- NADP+ + Hydroxyproline → NADPH + H+, proton + L-1-Pyrroline-3-hydroxy-5-carboxylate in the chloroplast. trans-4-hydroxy-L-proline:NADP+ 5-oxidoreductase, no gene assigned. Imported from aragem model, gpr from Uniprot
- O2, oxygen + D-Proline → Hydrogen peroxide + 1-Pyrroline-2-carboxylate in the chloroplast. D-proline:oxygen oxidoreductase, encoded by GRMZM2G025977_T02.CDS or GRMZM2G025977_T03.CDS or GRMZM2G025977_T01.CDS. Evidence and GPR from Uniprot or BRENDA

Genes: GRMZM2G025977_T02.CDS, GRMZM2G025977_T03.CDS, GRMZM2G025977_T01.CDS